Nucleotide metabolism - Pseudescherichia vulneris
KEGG pathway pvj01232
Organism: Pseudescherichia vulneris (Prokaryotes > Bacteria > Enterobacteria > Pseudescherichia)
The steps and any description are KEGG's general ones. This genome's genes are matched to them by orthology.
Only part of this genome's gene assignments is listed here.
Class: Pathway map

Deoxyribonucleotide biosynthesis, ADP/GDP/CDP/UDP => dATP/dGTP/dCTP/dUTP (module M00053, complete in this genome):
1. ADP => dADP. dADP + Thioredoxin disulfide + H2O <=> Thioredoxin + ADP (R02017, EC 1.17.4.1). Catalysed by ribonucleoside-diphosphate reductase alpha chain: nrdE (LMA04_16970), nrdA (LMA04_19135); ribonucleoside-diphosphate reductase beta chain: nrdF (LMA04_16965), nrdB (LMA04_19130).
2. dADP <=> dATP. ATP + dADP <=> ADP + dATP (R01137, EC 2.7.4.6). Catalysed by nucleoside-diphosphate kinase: ndk (LMA04_17640).
3. New starting compound: GDP => dGDP. dGDP + Thioredoxin disulfide + H2O <=> GDP + Thioredoxin (R02019, EC 1.17.4.1). Catalysed by ribonucleoside-diphosphate reductase alpha chain: nrdE, nrdA; ribonucleoside-diphosphate reductase beta chain: nrdF, nrdB.
4. dGDP <=> dGTP. ATP + dGDP <=> ADP + dGTP (R01857, EC 2.7.4.6). Catalysed by nucleoside-diphosphate kinase: ndk.
5. New starting compound: CDP => dCDP. dCDP + Thioredoxin disulfide + H2O <=> Thioredoxin + CDP (R02024, EC 1.17.4.1). Catalysed by ribonucleoside-diphosphate reductase alpha chain: nrdE, nrdA; ribonucleoside-diphosphate reductase beta chain: nrdF, nrdB.
6. dCDP <=> dCTP. ATP + dCDP <=> ADP + dCTP (R02326, EC 2.7.4.6). Catalysed by nucleoside-diphosphate kinase: ndk.
7. New starting compound: UDP <=> dUDP. dUDP + Thioredoxin disulfide + H2O <=> Thioredoxin + UDP (R02018, EC 1.17.4.1). Catalysed by ribonucleoside-diphosphate reductase alpha chain: nrdE, nrdA; ribonucleoside-diphosphate reductase beta chain: nrdF, nrdB.
8. dUDP <=> dUTP. ATP + dUDP <=> ADP + dUTP (R02331, EC 2.7.4.6). Catalysed by nucleoside-diphosphate kinase: ndk.

Pyrimidine deoxyribonucleotide biosynthesis, UDP => dTTP (module M00938, complete in this genome):
1. UDP <=> dUDP. Reaction R02018 (nrdE, nrdA, nrdF, nrdB), as in step 7 of module M00053.
2. dUDP <=> dUTP. Reaction R02331 (ndk), as in step 8 of module M00053.
3. dUTP => dUMP. dUTP + H2O <=> dUMP + Diphosphate (R02100, EC 3.6.1.23). Catalysed by dUTP diphosphatase: dut (LMA04_11975).
4. dUMP => dTMP. dUMP + 5,10-Methylenetetrahydrofolate <=> Dihydrofolate + dTMP (R02101, EC 2.1.1.45). Catalysed by thymidylate synthase: thyA (LMA04_16275).
5. dTMP => dTDP. ATP + dTMP <=> ADP + dTDP (R02094, EC 2.7.4.9). Catalysed by dTMP kinase: tmk (LMA04_04205).
6. dTDP <=> dTTP. ATP + dTDP <=> ADP + dTTP (R02093, EC 2.7.4.6). Catalysed by nucleoside-diphosphate kinase: ndk.

Guanine ribonucleotide biosynthesis, IMP => GDP,GTP (module M00050, complete in this genome):
1. IMP => Xanthosine 5'-phosphate. IMP + NAD+ + H2O <=> Xanthosine 5'-phosphate + NADH + H+ (R01130, EC 1.1.1.205). Catalysed by IMP dehydrogenase: guaB (LMA04_17720).
2. Xanthosine 5'-phosphate => GMP. ATP + Xanthosine 5'-phosphate + Ammonia <=> AMP + Diphosphate + GMP (R01230, EC 6.3.5.2). Catalysed by GMP synthase (glutamine-hydrolysing): guaA (LMA04_17725). Alternatively: ATP + Xanthosine 5'-phosphate + L-Glutamine + H2O <=> AMP + Diphosphate + GMP + L-Glutamate (R01231, EC 6.3.5.2). Catalysed by GMP synthase (glutamine-hydrolysing): guaA.
3. GMP <=> GDP. ATP + GMP <=> ADP + GDP (R00332, EC 2.7.4.8). Catalysed by guanylate kinase: gmk (LMA04_12010).
4. GDP <=> GTP. ATP + GDP <=> ADP + GTP (R00330, EC 2.7.4.6). Catalysed by nucleoside-diphosphate kinase: ndk.

Pyrimidine ribonucleotide biosynthesis, UMP => UDP/UTP,CDP/CTP (module M00052, complete in this genome):
1. UMP <=> UDP. ATP + UMP <=> ADP + UDP (R00158, EC 2.7.4.22). Catalysed by uridylate kinase: pyrH (LMA04_08240).
2. UDP <=> UTP. ATP + UDP <=> ADP + UTP (R00156, EC 2.7.4.6). Catalysed by nucleoside-diphosphate kinase: ndk.
3. UTP => CTP. ATP + UTP + Ammonia <=> ADP + Orthophosphate + CTP (R00571, EC 6.3.4.2). Catalysed by CTP synthase: pyrG (LMA04_16470). Alternatively: ATP + UTP + L-Glutamine + H2O <=> ADP + Orthophosphate + CTP + L-Glutamate (R00573, EC 6.3.4.2). Catalysed by CTP synthase: pyrG.
4. CTP <=> CDP. ATP + CDP <=> ADP + CTP (R00570, EC 2.7.4.6). Catalysed by nucleoside-diphosphate kinase: ndk.

Adenine ribonucleotide degradation, AMP => Urate (module M00958, complete in this genome):
1. AMP => IMP. Reaction R00181.
2. IMP => Inosine. IMP + H2O <=> Inosine + Orthophosphate (R01126, EC 3.1.3.5, 3.1.3.-). Catalysed by 5'/3'-nucleotidase: surE (LMA04_16565); 5'-nucleotidase / UDP-sugar diphosphatase: ushA (LMA04_07155); GMP/IMP 5'-nucleotidase: yrfG (LMA04_10960).
3. From the substrate of step 1: AMP => Adenosine. AMP + H2O <=> Adenosine + Orthophosphate (R00183, EC 3.1.3.5). Catalysed by 5'/3'-nucleotidase: surE; 5'-nucleotidase / UDP-sugar diphosphatase: ushA.
4. Adenosine => Inosine. Adenosine + H2O <=> Inosine + Ammonia (R01560, EC 3.5.4.4). Catalysed by adenosine deaminase: add (LMA04_03100); purine-nucleoside/S-methyl-5'-thioadenosine phosphorylase / adenosine deaminase: pgeF (LMA04_17265).
5. Inosine <=> Hypoxanthine. Inosine + Orthophosphate <=> Hypoxanthine + alpha-D-Ribose 1-phosphate (R01863, EC 2.4.2.1). Catalysed by purine-nucleoside phosphorylase: deoD (LMA04_15410); purine-nucleoside/S-methyl-5'-thioadenosine phosphorylase / adenosine deaminase: pgeF; purine/pyrimidine-nucleoside phosphorylase: ppnP (LMA04_07710).
6. Hypoxanthine => Xanthine. Hypoxanthine + NAD+ + H2O <=> Xanthine + NADH + H+ (R01768, EC 1.17.1.4). Catalysed by xanthine dehydrogenase YagR molybdenum-binding subunit: LMA04_00890; xanthine dehydrogenase YagS FAD-binding subunit: LMA04_00895; xanthine dehydrogenase YagT iron-sulfur-binding subunit: paoA (LMA04_00900).
7. Xanthine => Urate. Xanthine + NAD+ + H2O <=> Urate + NADH + H+ (R02103, EC 1.17.1.4). Catalysed by xanthine dehydrogenase YagR molybdenum-binding subunit: LMA04_00890; xanthine dehydrogenase YagS FAD-binding subunit: LMA04_00895; xanthine dehydrogenase YagT iron-sulfur-binding subunit: paoA.

Adenine ribonucleotide biosynthesis, IMP => ADP,ATP (module M00049, complete in this genome):
1. IMP => N6-(1,2-Dicarboxyethyl)-AMP. GTP + IMP + L-Aspartate <=> GDP + Orthophosphate + N6-(1,2-Dicarboxyethyl)-AMP (R01135, EC 6.3.4.4). Catalysed by adenylosuccinate synthase: LMA04_14570.
2. N6-(1,2-Dicarboxyethyl)-AMP => AMP. N6-(1,2-Dicarboxyethyl)-AMP <=> Fumarate + AMP (R01083, EC 4.3.2.2). Catalysed by adenylosuccinate lyase: purB (LMA04_03970).
3. AMP <=> ADP. ATP + AMP <=> 2 ADP (R00127, EC 2.7.4.3). Catalysed by adenylate kinase: adk (LMA04_07235).
4. ADP <=> ATP. ATP + NDP <=> ADP + Nucleoside triphosphate (R00331, EC 2.7.4.6). Catalysed by nucleoside-diphosphate kinase: ndk.

Guanine ribonucleotide degradation, GMP => Urate (module M00959, complete in this genome):
1. GMP => Guanosine. GMP + H2O <=> Guanosine + Orthophosphate (R01227, EC 3.1.3.5, 3.1.3.-). Catalysed by 5'/3'-nucleotidase: surE; 5'-nucleotidase / UDP-sugar diphosphatase: ushA; GMP/IMP 5'-nucleotidase: yrfG.
2. Guanosine <=> Guanine. Guanosine + Orthophosphate <=> Guanine + alpha-D-Ribose 1-phosphate (R02147, EC 2.4.2.1). Catalysed by purine-nucleoside phosphorylase: deoD; purine-nucleoside/S-methyl-5'-thioadenosine phosphorylase / adenosine deaminase: pgeF; purine/pyrimidine-nucleoside phosphorylase: ppnP.
3. Guanine => Xanthine. Guanine + H2O <=> Xanthine + Ammonia (R01676, EC 3.5.4.3). Catalysed by guanine deaminase: guaD (LMA04_04790).
4. Xanthine => Urate. Reaction R02103 (LMA04_00890, LMA04_00895, paoA), as in step 7 of module M00958.

Further reactions:
AMP => Adenine. AMP + H2O <=> Adenine + D-Ribose 5-phosphate (R00182, EC 3.2.2.4). Catalysed by AMP nucleosidase: LMA04_03440; pyrimidine/purine-5'-nucleotide nucleosidase: ppnN (LMA04_16400).
Adenine <=> AMP. AMP + Diphosphate <=> Adenine + 5-Phospho-alpha-D-ribose 1-diphosphate (R00190, EC 2.4.2.7). Catalysed by adenine phosphoribosyltransferase: apt (LMA04_07260).
Hypoxanthine => IMP. IMP + Diphosphate <=> Hypoxanthine + 5-Phospho-alpha-D-ribose 1-diphosphate (R01132, EC 2.4.2.8). Catalysed by hypoxanthine phosphoribosyltransferase: hpt (LMA04_08415).
GMP => IMP. IMP + Ammonia + NADP+ <=> GMP + NADPH + H+ (R01134, EC 1.7.1.7). Catalysed by GMP reductase: LMA04_08545.
dGTP => Deoxyguanosine. dGTP + H2O <=> Deoxyguanosine + Triphosphate (R01856, EC 3.1.5.1). Catalysed by dGTPase: dgt (LMA04_08285).
dGMP => Deoxyguanosine. dGMP + H2O <=> Deoxyguanosine + Orthophosphate (R01968, EC 3.1.3.5, 3.1.3.89). Catalysed by 5'/3'-nucleotidase: surE; 5'-deoxynucleotidase: yfbR (LMA04_18980); 5'-nucleotidase / UDP-sugar diphosphatase: ushA.
Deoxyguanosine <=> Guanine. Deoxyguanosine + Orthophosphate <=> Guanine + 2-Deoxy-D-ribose 1-phosphate (R01969, EC 2.4.2.1). Catalysed by purine-nucleoside phosphorylase: deoD.
Guanine => GMP. GMP + Diphosphate <=> Guanine + 5-Phospho-alpha-D-ribose 1-diphosphate (R01229, EC 2.4.2.22, 2.4.2.8). Catalysed by hypoxanthine phosphoribosyltransferase: hpt; xanthine phosphoribosyltransferase: gpt (LMA04_07980).
dGMP <=> dGDP. ATP + dGMP <=> ADP + dGDP (R02090, EC 2.7.4.8). Catalysed by guanylate kinase: gmk.
CMP => Cytosine. CMP + H2O <=> Cytosine + D-Ribose 5-phosphate (R00510, EC 3.2.2.10). Catalysed by pyrimidine/purine-5'-nucleotide nucleosidase: ppnN.
Uracil => UMP. UMP + Diphosphate <=> Uracil + 5-Phospho-alpha-D-ribose 1-diphosphate (R00966, EC 2.4.2.9). Catalysed by uracil phosphoribosyltransferase: upp (LMA04_18045).
UMP => Uridine. UMP + H2O <=> Uridine + Orthophosphate (R00963, EC 3.1.3.5, 3.1.3.-). Catalysed by 5'/3'-nucleotidase: surE; pyrimidine 5'-nucleotidase: yjjG (LMA04_15365); 5'-nucleotidase / UDP-sugar diphosphatase: ushA.
Uridine => UMP. ATP + Uridine <=> ADP + UMP (R00964, EC 2.7.1.48). Catalysed by uridine kinase: udk (LMA04_19720).
UMP => Uracil. UMP + H2O <=> Uracil + D-Ribose 5-phosphate (R12955, EC 3.2.2.10). Catalysed by pyrimidine/purine-5'-nucleotide nucleosidase: ppnN.
Uridine => UMP. GTP + Uridine <=> GDP + UMP (R00968, EC 2.7.1.48). Catalysed by uridine kinase: udk.
Uridine <=> Uracil. Uridine + Orthophosphate <=> Uracil + alpha-D-Ribose 1-phosphate (R01876, EC 2.4.2.2, 2.4.2.3). Catalysed by uridine phosphorylase: udp (LMA04_13395); purine/pyrimidine-nucleoside phosphorylase: ppnP.
CMP => Cytidine. CMP + H2O <=> Cytidine + Orthophosphate (R00511, EC 3.1.3.5, 3.1.3.-). Catalysed by 5'/3'-nucleotidase: surE; pyrimidine 5'-nucleotidase: yjjG; 5'-nucleotidase / UDP-sugar diphosphatase: ushA.
Cytidine => CMP. ATP + Cytidine <=> ADP + CMP (R00513, EC 2.7.1.48). Catalysed by uridine kinase: udk.
CMP <=> CDP. ATP + CMP <=> ADP + CDP (R00512, EC 2.7.4.25). Catalysed by CMP/dCMP kinase: cmk (LMA04_05090).
Cytidine => CMP. GTP + Cytidine <=> GDP + CMP (R00517, EC 2.7.1.48). Catalysed by uridine kinase: udk.
Cytidine => Uridine. Cytidine + H2O <=> Uridine + Ammonia (R01878, EC 3.5.4.5). Catalysed by cytidine deaminase: cdd (LMA04_19440).
Cytidine <=> Cytosine. Cytidine + Orthophosphate <=> Cytosine + alpha-D-Ribose 1-phosphate (R02296, EC 2.4.2.2). Catalysed by purine/pyrimidine-nucleoside phosphorylase: ppnP.
dUMP => dUDP. ATP + dUMP <=> ADP + dUDP (R02098, EC 2.7.4.9). Catalysed by dTMP kinase: tmk.
dUMP => Deoxyuridine. dUMP + H2O <=> Deoxyuridine + Orthophosphate (R02102, EC 3.1.3.5, 3.1.3.89, 3.1.3.-). Catalysed by 5'/3'-nucleotidase: surE; 5'-deoxynucleotidase: yfbR; pyrimidine 5'-nucleotidase: yjjG; 5'-nucleotidase / UDP-sugar diphosphatase: ushA.
Deoxyuridine => dUMP. ATP + Deoxyuridine <=> ADP + dUMP (R02099, EC 2.7.1.21). Catalysed by thymidine kinase: tdk (LMA04_01115).
dCMP => Deoxycytidine. dCMP + H2O <=> Deoxycytidine + Orthophosphate (R01664, EC 3.1.3.5, 3.1.3.89, 3.1.3.-). Catalysed by 5'/3'-nucleotidase: surE; 5'-deoxynucleotidase: yfbR; pyrimidine 5'-nucleotidase: yjjG; 5'-nucleotidase / UDP-sugar diphosphatase: ushA.
dCMP <=> dCDP. ATP + dCMP <=> ADP + dCDP (R01665, EC 2.7.4.25). Catalysed by CMP/dCMP kinase: cmk.
Deoxycytidine => Deoxyuridine. Deoxycytidine + H2O <=> Deoxyuridine + Ammonia (R02485, EC 3.5.4.5). Catalysed by cytidine deaminase: cdd.
dCTP => dUTP. dCTP + H2O <=> dUTP + Ammonia (R02325, EC 3.5.4.13). Catalysed by dCTP deaminase: dcd (LMA04_19725).
dTMP => Thymidine. dTMP + H2O <=> Thymidine + Orthophosphate (R01569, EC 3.1.3.5, 3.1.3.89, 3.1.3.-). Catalysed by 5'/3'-nucleotidase: surE; 5'-deoxynucleotidase: yfbR; pyrimidine 5'-nucleotidase: yjjG; 5'-nucleotidase / UDP-sugar diphosphatase: ushA.
Thymidine => dTMP. ATP + Thymidine <=> ADP + dTMP (R01567, EC 2.7.1.21). Catalysed by thymidine kinase: tdk.
dTMP => Thymine. dTMP + H2O <=> Thymine + 2-Deoxy-D-ribose 1-phosphate (R12956, EC 3.2.2.10). Catalysed by pyrimidine/purine-5'-nucleotide nucleosidase: ppnN.
Thymidine <=> Thymine. Thymidine + Orthophosphate <=> Thymine + 2-Deoxy-D-ribose 1-phosphate (R01570, EC 2.4.2.2, 2.4.2.4). Catalysed by thymidine phosphorylase: deoA (LMA04_15400); purine/pyrimidine-nucleoside phosphorylase: ppnP.
dTTP => dTMP. dTTP + H2O <=> dTMP + Diphosphate (R11323, EC 3.6.1.9). Catalysed by nucleoside triphosphate diphosphatase: mazG (LMA04_16465).
Inosine <=> IMP. ATP + Inosine <=> ADP + IMP (R01131, EC 2.7.1.73). Catalysed by inosine kinase: LMA04_07225.
Adenosine <=> Adenine. Adenosine + Orthophosphate <=> Adenine + alpha-D-Ribose 1-phosphate (R01561, EC 2.4.2.1). Catalysed by purine-nucleoside phosphorylase: deoD; purine-nucleoside/S-methyl-5'-thioadenosine phosphorylase / adenosine deaminase: pgeF; purine/pyrimidine-nucleoside phosphorylase: ppnP.
Xanthine => Xanthosine 5'-phosphate. Xanthosine 5'-phosphate + Diphosphate <=> Xanthine + 5-Phospho-alpha-D-ribose 1-diphosphate (R02142, EC 2.4.2.22, 2.4.2.8). Catalysed by hypoxanthine phosphoribosyltransferase: hpt; xanthine phosphoribosyltransferase: gpt.
Xanthosine 5'-phosphate => Xanthosine. Xanthosine 5'-phosphate + H2O <=> Xanthosine + Orthophosphate (R02719, EC 3.1.3.5). Catalysed by 5'/3'-nucleotidase: surE; 5'-nucleotidase / UDP-sugar diphosphatase: ushA.
Xanthosine <=> Xanthine. Xanthosine + Orthophosphate <=> Xanthine + alpha-D-Ribose 1-phosphate (R02297, EC 2.4.2.1). Catalysed by purine-nucleoside phosphorylase: deoD; purine/pyrimidine-nucleoside phosphorylase: ppnP.
ATP => AMP. ATP + H2O <=> AMP + Diphosphate (R00087, EC 3.6.1.9). Catalysed by nucleoside triphosphate diphosphatase: mazG.
ATP => dATP. ATP + Formate <=> dATP + CO2 + H2O (R11634, EC 1.1.98.6). Catalysed by ribonucleoside-triphosphate reductase (formate): nrdD (LMA04_14890).
GTP => GMP. GTP + H2O <=> GMP + Diphosphate (R00426, EC 3.6.1.9). Catalysed by nucleoside triphosphate diphosphatase: mazG.
GTP => dGTP. GTP + Formate <=> dGTP + CO2 + H2O (R11633, EC 1.1.98.6). Catalysed by ribonucleoside-triphosphate reductase (formate): nrdD.
UTP => UMP. UTP + H2O <=> UMP + Diphosphate (R00662, EC 3.6.1.9). Catalysed by nucleoside triphosphate diphosphatase: mazG.
UTP => dUTP. UTP + Formate <=> dUTP + CO2 + H2O (R11635, EC 1.1.98.6). Catalysed by ribonucleoside-triphosphate reductase (formate): nrdD.
CTP => CMP. CTP + H2O <=> CMP + Diphosphate (R00515, EC 3.6.1.9). Catalysed by nucleoside triphosphate diphosphatase: mazG.
CTP => dCTP. CTP + Formate <=> dCTP + CO2 + H2O (R11636, EC 1.1.98.6). Catalysed by ribonucleoside-triphosphate reductase (formate): nrdD.
Guanosine <=> GMP. ATP + Guanosine <=> ADP + GMP (R01228, EC 2.7.1.73). Catalysed by inosine kinase: LMA04_07225.
XTP => Xanthosine 5'-phosphate. XTP + H2O <=> Xanthosine 5'-phosphate + Diphosphate (R02720, EC 3.6.1.66). Catalysed by XTP/dITP diphosphohydrolase: LMA04_15605.
dIDP <=> dITP. ATP + dIDP <=> ADP + dITP (R03530, EC 2.7.4.6). Catalysed by nucleoside-diphosphate kinase: ndk.
dITP => 2'-Deoxyinosine 5'-phosphate. dITP + H2O <=> 2'-Deoxyinosine 5'-phosphate + Diphosphate (R03531, EC 3.6.1.66). Catalysed by XTP/dITP diphosphohydrolase: LMA04_15605.
2'-Deoxyinosine 5'-phosphate => Deoxyinosine. 2'-Deoxyinosine 5'-phosphate + H2O <=> Deoxyinosine + Orthophosphate (R12958, EC 3.1.3.5, 3.1.3.89). Catalysed by 5'/3'-nucleotidase: surE; 5'-deoxynucleotidase: yfbR; 5'-nucleotidase / UDP-sugar diphosphatase: ushA.
Deoxyinosine <=> Hypoxanthine. Deoxyinosine + Orthophosphate <=> Hypoxanthine + 2-Deoxy-D-ribose 1-phosphate (R02748, EC 2.4.2.1). Catalysed by purine-nucleoside phosphorylase: deoD.
XTP => XDP. XTP + H2O <=> XDP + Orthophosphate (R12589, EC 3.6.1.73). Catalysed by inosine/xanthosine triphosphatase: yjjX (LMA04_13900).
ITP => IDP. ITP + H2O <=> IDP + Orthophosphate (R00719, EC 3.6.1.73). Catalysed by inosine/xanthosine triphosphatase: yjjX.
IDP <=> ITP. ATP + IDP <=> ADP + ITP (R00722, EC 2.7.4.6). Catalysed by nucleoside-diphosphate kinase: ndk.
dAMP <=> dADP. ATP + dAMP <=> ADP + dADP (R01547, EC 2.7.4.3). Catalysed by adenylate kinase: adk.
dAMP => Deoxyadenosine. dAMP + H2O <=> Deoxyadenosine + Orthophosphate (R02088, EC 3.1.3.5, 3.1.3.89). Catalysed by 5'/3'-nucleotidase: surE; 5'-deoxynucleotidase: yfbR; 5'-nucleotidase / UDP-sugar diphosphatase: ushA.
Deoxyadenosine => Deoxyinosine. Deoxyadenosine + H2O <=> Deoxyinosine + Ammonia (R02556, EC 3.5.4.4). Catalysed by adenosine deaminase: add.
Deoxyadenosine <=> Adenine. Deoxyadenosine + Orthophosphate <=> Adenine + 2-Deoxy-D-ribose 1-phosphate (R02557, EC 2.4.2.1). Catalysed by purine-nucleoside phosphorylase: deoD.

Modules complete in this genome:
Adenine ribonucleotide biosynthesis, IMP => ADP,ATP (M00049)
Guanine ribonucleotide biosynthesis, IMP => GDP,GTP (M00050)
Pyrimidine ribonucleotide biosynthesis, UMP => UDP/UTP,CDP/CTP (M00052)
Deoxyribonucleotide biosynthesis, ADP/GDP/CDP/UDP => dATP/dGTP/dCTP/dUTP (M00053)
Pyrimidine deoxyribonucleotide biosynthesis, UDP => dTTP (M00938)
Guanine ribonucleotide degradation, GMP => Urate (M00959)
Adenine ribonucleotide degradation, AMP => Urate (M00958)
